One subsystem of KBase model GCF_000214155.1, a genome-scale metabolic model of Mycobacterium sinensis: 17 reactions and 56 genes.
The model file names no subsystems; reactions are grouped by the subsystem or pathway that their identifiers have in BiGG, VMH, KEGG or MetaCyc, so a group may be only a fragment of its pathway.

reaction | equation | compartment | EC | gene rule | PMID
(S)-3-Hydroxyhexadecanoyl-CoA:NAD+ oxidoreductase | NAD + (S)-3-Hydroxyhexadecanoyl-CoA <=> NADH + H+ + 3-Oxopalmitoyl-CoA | cytosol | 1.1.1.211, 1.1.1.35 | JDM601_RS05670 and JDM601_RS02280 and JDM601_RS13280 and JDM601_RS03960 | -
myristoyl-CoA:acetylCoA C-myristoyltransferase | Acetyl-CoA + Myristoyl-CoA <=> CoA + 3-Oxopalmitoyl-CoA | cytosol | 2.3.1.155, 2.3.1.16 | JDM601_RS03955 or (JDM601_RS03660 and JDM601_RS19210 and JDM601_RS17065 and JDM601_RS18680 and JDM601_RS05640 and JDM601_RS17470 and JDM601_RS18555 and JDM601_RS12805 and JDM601_RS19180 and JDM601_RS16995 and JDM601_RS01120 and JDM601_RS06690 and JDM601_RS05160) | -
Hexanoyl-CoA:acetyl-CoA C-acyltransferase | Acetyl-CoA + Hexanoyl-CoA <=> CoA + 3-Oxooctanoyl-CoA | cytosol | 2.3.1.16 | JDM601_RS03955 or (JDM601_RS03660 and JDM601_RS19210 and JDM601_RS18680 and JDM601_RS17065 and JDM601_RS05640 and JDM601_RS17470 and JDM601_RS18555 and JDM601_RS12805 and JDM601_RS19180 and JDM601_RS16995 and JDM601_RS01120 and JDM601_RS06690 and JDM601_RS05160) | -
(S)-Hydroxyoctanoyl-CoA:NAD+ oxidoreductase | NAD + (S)-Hydroxyoctanoyl-CoA <=> NADH + H+ + 3-Oxooctanoyl-CoA | cytosol | 1.1.1.211, 1.1.1.35 | JDM601_RS05670 and JDM601_RS02280 and JDM601_RS13280 and JDM601_RS03960 | -
(S)-Hydroxydecanoyl-CoA hydro-lyase | (S)-Hydroxydecanoyl-CoA <=> H2O + (2E)-Decenoyl-CoA | cytosol | 4.2.1.17, 4.2.1.74 | JDM601_RS17980 and JDM601_RS17010 and JDM601_RS10170 and JDM601_RS05645 and JDM601_RS17015 and JDM601_RS17000 and JDM601_RS16975 and JDM601_RS07190 and JDM601_RS03415 and JDM601_RS18240 and JDM601_RS13265 and JDM601_RS20260 and JDM601_RS03580 and JDM601_RS16985 and JDM601_RS18810 and JDM601_RS18915 and JDM601_RS05660 and JDM601_RS19195 and JDM601_RS19160 and JDM601_RS04310 and JDM601_RS17575 and JDM601_RS12870 and JDM601_RS03425 and JDM601_RS04175 and JDM601_RS11295 and JDM601_RS10955 and JDM601_RS17020 and JDM601_RS19045 and JDM601_RS03655 and JDM601_RS18100 and JDM601_RS00425 and JDM601_RS16105 and JDM601_RS21260 and JDM601_RS12100 | -
(S)-3-Hydroxydodecanoyl-CoA hydro-lyase | (S)-3-Hydroxydodecanoyl-CoA <=> H2O + (2E)-Dodecenoyl-CoA | cytosol | 4.2.1.17, 4.2.1.74 | JDM601_RS17980 and JDM601_RS17010 and JDM601_RS10170 and JDM601_RS05645 and JDM601_RS17015 and JDM601_RS17000 and JDM601_RS16975 and JDM601_RS07190 and JDM601_RS03415 and JDM601_RS18240 and JDM601_RS13265 and JDM601_RS20260 and JDM601_RS03580 and JDM601_RS16985 and JDM601_RS18810 and JDM601_RS18915 and JDM601_RS05660 and JDM601_RS19195 and JDM601_RS19160 and JDM601_RS17575 and JDM601_RS04310 and JDM601_RS12870 and JDM601_RS03425 and JDM601_RS04175 and JDM601_RS11295 and JDM601_RS10955 and JDM601_RS17020 and JDM601_RS19045 and JDM601_RS03655 and JDM601_RS18100 and JDM601_RS00425 and JDM601_RS16105 and JDM601_RS21260 and JDM601_RS12100 | -
(S)-3-Hydroxytetradecanoyl-CoA:NAD+ oxidoreductase | NAD + (S)-3-Hydroxytetradecanoyl-CoA <=> NADH + H+ + 3-Oxotetradecanoyl-CoA | cytosol | 1.1.1.211, 1.1.1.35 | JDM601_RS05670 and JDM601_RS02280 and JDM601_RS13280 and JDM601_RS03960 | -
Lauroyl-CoA:acetyl-CoA C-acyltransferase | Acetyl-CoA + Lauroyl-CoA <=> CoA + 3-Oxotetradecanoyl-CoA | cytosol | 2.3.1.16 | JDM601_RS03955 or (JDM601_RS03660 and JDM601_RS18680 and JDM601_RS17065 and JDM601_RS19210 and JDM601_RS05640 and JDM601_RS17470 and JDM601_RS18555 and JDM601_RS12805 and JDM601_RS19180 and JDM601_RS16995 and JDM601_RS01120 and JDM601_RS06690 and JDM601_RS05160) | -
(S)-3-Hydroxyhexadecanoyl-CoA hydro-lyase | (S)-3-Hydroxyhexadecanoyl-CoA <=> H2O + (2E)-Hexadecenoyl-CoA | cytosol | 4.2.1.17, 4.2.1.74 | JDM601_RS17980 and JDM601_RS17010 and JDM601_RS10170 and JDM601_RS05645 and JDM601_RS17015 and JDM601_RS17000 and JDM601_RS16975 and JDM601_RS07190 and JDM601_RS03415 and JDM601_RS18240 and JDM601_RS00425 and JDM601_RS20260 and JDM601_RS03580 and JDM601_RS16985 and JDM601_RS18810 and JDM601_RS18915 and JDM601_RS05660 and JDM601_RS19195 and JDM601_RS17575 and JDM601_RS04310 and JDM601_RS19160 and JDM601_RS12870 and JDM601_RS03425 and JDM601_RS12100 and JDM601_RS04175 and JDM601_RS10955 and JDM601_RS17020 and JDM601_RS03655 and JDM601_RS19045 and JDM601_RS18100 and JDM601_RS13265 and JDM601_RS16105 and JDM601_RS21260 and JDM601_RS11295 | -
(S)-Hydroxydecanoyl-CoA:NAD+ oxidoreductase | NAD + (S)-Hydroxydecanoyl-CoA <=> NADH + H+ + 3-Oxodecanoyl-CoA | cytosol | 1.1.1.211, 1.1.1.35 | JDM601_RS05670 and JDM601_RS02280 and JDM601_RS13280 and JDM601_RS03960 | -
Octanoyl-CoA:acetyl-CoA C-acyltransferase | Acetyl-CoA + Octanoyl-CoA <=> CoA + 3-Oxodecanoyl-CoA | cytosol | 2.3.1.16 | JDM601_RS03955 or (JDM601_RS03660 and JDM601_RS18680 and JDM601_RS17065 and JDM601_RS19210 and JDM601_RS05640 and JDM601_RS06690 and JDM601_RS17470 and JDM601_RS12805 and JDM601_RS19180 and JDM601_RS16995 and JDM601_RS01120 and JDM601_RS18555 and JDM601_RS05160) | -
(S)-Hydroxyoctanoyl-CoA hydro-lyase | (S)-Hydroxyoctanoyl-CoA <=> H2O + (2E)-Octenoyl-CoA | cytosol | 4.2.1.17, 4.2.1.74 | JDM601_RS17980 and JDM601_RS17010 and JDM601_RS10170 and JDM601_RS05645 and JDM601_RS17015 and JDM601_RS17000 and JDM601_RS16975 and JDM601_RS07190 and JDM601_RS03415 and JDM601_RS18240 and JDM601_RS00425 and JDM601_RS20260 and JDM601_RS03580 and JDM601_RS16985 and JDM601_RS18810 and JDM601_RS18915 and JDM601_RS05660 and JDM601_RS19195 and JDM601_RS19160 and JDM601_RS04310 and JDM601_RS17575 and JDM601_RS12870 and JDM601_RS03425 and JDM601_RS12100 and JDM601_RS04175 and JDM601_RS10955 and JDM601_RS17020 and JDM601_RS19045 and JDM601_RS03655 and JDM601_RS18100 and JDM601_RS13265 and JDM601_RS16105 and JDM601_RS21260 and JDM601_RS11295 | -
Decanoyl-CoA:acetyl-CoA C-acyltransferase | Acetyl-CoA + Decanoyl-CoA <=> CoA + 3-Oxododecanoyl-CoA | cytosol | 2.3.1.16 | JDM601_RS03955 or (JDM601_RS03660 and JDM601_RS18680 and JDM601_RS17065 and JDM601_RS19210 and JDM601_RS05640 and JDM601_RS17470 and JDM601_RS18555 and JDM601_RS12805 and JDM601_RS19180 and JDM601_RS16995 and JDM601_RS01120 and JDM601_RS06690 and JDM601_RS05160) | -
(S)-3-Hydroxydodecanoyl-CoA:NAD+ oxidoreductase | NAD + (S)-3-Hydroxydodecanoyl-CoA <=> NADH + H+ + 3-Oxododecanoyl-CoA | cytosol | 1.1.1.211, 1.1.1.35 | JDM601_RS05670 and JDM601_RS02280 and JDM601_RS13280 and JDM601_RS03960 | -
(S)-Hydroxyhexanoyl-CoA:NAD+ oxidoreductase | NAD + (S)-Hydroxyhexanoyl-CoA <=> NADH + H+ + 3-Oxohexanoyl-CoA | cytosol | 1.1.1.211, 1.1.1.35 | JDM601_RS05670 and JDM601_RS02280 and JDM601_RS13280 and JDM601_RS03960 | -
butanoyl-CoA:acetyl-CoA C-butanoyltransferase | Acetyl-CoA + Butyryl-CoA <=> CoA + 3-Oxohexanoyl-CoA | cytosol | 2.3.1.16, 2.3.1.9 | JDM601_RS03955 or (JDM601_RS03660 and JDM601_RS18680 and JDM601_RS17065 and JDM601_RS19210 and JDM601_RS05640 and JDM601_RS06690 and JDM601_RS17470 and JDM601_RS12805 and JDM601_RS19180 and JDM601_RS16995 and JDM601_RS01120 and JDM601_RS18555 and JDM601_RS05160) or (JDM601_RS03660 and JDM601_RS17065 and JDM601_RS09875 and JDM601_RS05640 and JDM601_RS18555 and JDM601_RS19180 and JDM601_RS17385 and JDM601_RS04535 and JDM601_RS18715 and JDM601_RS16995 and JDM601_RS01120 and JDM601_RS06690 and JDM601_RS05160) | -
(S)-3-Hydroxytetradecanoyl-CoA hydro-lyase | (S)-3-Hydroxytetradecanoyl-CoA <=> H2O + (2E)-Tetradecenoyl-CoA | cytosol | 4.2.1.17, 4.2.1.74 | JDM601_RS17980 and JDM601_RS17010 and JDM601_RS10170 and JDM601_RS05645 and JDM601_RS17015 and JDM601_RS17000 and JDM601_RS16975 and JDM601_RS07190 and JDM601_RS03415 and JDM601_RS18240 and JDM601_RS13265 and JDM601_RS20260 and JDM601_RS03580 and JDM601_RS16985 and JDM601_RS18810 and JDM601_RS18915 and JDM601_RS05660 and JDM601_RS19195 and JDM601_RS19160 and JDM601_RS04310 and JDM601_RS17575 and JDM601_RS12870 and JDM601_RS03425 and JDM601_RS04175 and JDM601_RS11295 and JDM601_RS10955 and JDM601_RS17020 and JDM601_RS19045 and JDM601_RS03655 and JDM601_RS18100 and JDM601_RS00425 and JDM601_RS16105 and JDM601_RS21260 and JDM601_RS12100 | -

Subsystem: Fatty acid elongation